2-carboxy-1,4-naphthoquinol biosynthesis in Klebsiella variicola
Subsystem of Klebsiella_variicola_Metacyc (JunGeng/Microbiota-D3), a genome-scale metabolic model of Klebsiella variicola. It holds 6 reactions and 7 genes.

1. isochorismate synthase;vibriobactin-specific isochorismate synthase, EC 5.4.4.2
   chorismate <=> isochorismate  (system)
   Genes: WP_040968760.1 or WP_040973843.1

2. 2-succinyl-6-hydroxy-2,4-cyclohexadiene-1-carboxylate synthase;2-succinyl-5-enolpyruvyl-6-hydroxy-3-cyclohexene-1-carboxylate synthase, EC 2.2.1.9
   2-oxoglutarate + isochorismate + H+ => CO2 + 2-succinyl-5-enolpyruvoyl-6-hydroxy-3-cyclohexene-1-carboxylate  (system)
   Genes: WP_012967516.1

3. (1R,6R)-2-succinyl-6-hydroxy-2,4-cyclohexadiene-1-carboxylate synthase, EC 4.2.99.20
   2-succinyl-5-enolpyruvoyl-6-hydroxy-3-cyclohexene-1-carboxylate => (1R,6R)-6-hydroxy-2-succinylcyclohexa-2,4-diene-1-carboxylate + pyruvate  (system)
   Genes: WP_040968759.1

4. o-succinylbenzoate synthase;O-succinylbenzoate synthase, EC 4.2.1.113
   (1R,6R)-6-hydroxy-2-succinylcyclohexa-2,4-diene-1-carboxylate => 2-succinylbenzoate + H2O  (system)
   Genes: WP_022066041.1

5. 2-succinylbenzoate--CoA ligase;o-succinylbenzoatemdashCoA ligase;o-succinylbenzoate--CoA ligase;O-succinylbenzoate-CoA ligase, EC 6.2.1.26
   ATP + CoA + 2-succinylbenzoate => AMP + 4-(2'-carboxyphenyl)-4-oxobutyryl-CoA + diphosphate  (system)
   Genes: WP_040968758.1

6. 1,4-dihydroxy-2-naphthoyl-CoA synthase, EC 4.1.3.36
   4-(2'-carboxyphenyl)-4-oxobutyryl-CoA + H+ => 1,4-dihydroxy-2-naphthoyl-CoA + H2O  (system)
   Genes: WP_022066040.1

Genes: WP_040968760.1, WP_040973843.1, WP_040968759.1, WP_012967516.1, WP_022066041.1, WP_040968758.1, WP_022066040.1